TCA cycle V (2-oxoglutarate synthase) in an organism or community that the file does not name
Subsystem of output_orthofinder_from_ec042 (PaulineGHG/aucomana), a genome-scale metabolic model of an organism or community that the file does not name. It holds 8 reactions and 13 genes.

- (S)-malate <=> H2O + fumarate in the cytosol. fumarate hydratase class I, anaerobic, encoded by (c2003) or (c2004) or (c5127).
- an electron-transfer quinone + succinate <=> an electron-transfer quinol + fumarate in the cytosol. fumarate reductase, encoded by (c5241) or (c5242).
- (S)-malate + NAD+ <=> oxaloacetate + NADH + H+ in the cytosol. NAD-dependent malic enzyme, encoded by (c3991) or (c1912).
- acetyl-CoA + H2O + oxaloacetate => citrate + coenzyme A + H+ in the cytosol. citrate synthase, encoded by c0796.
- citrate <=> cis-aconitate + H2O in the cytosol. aconitate hydratase 1 (citrate hydro-lyase 1), encoded by (c0848) or (c1745) or (c0147).
- cis-aconitate + H2O <=> D-threo-isocitrate in the cytosol. cis-aconitate hydratase, encoded by (c0848) or (c1745) or (c0147).
- D-threo-isocitrate + NADP+ <=> 2-oxoglutarate + CO2 + NADPH in the cytosol. isocitrate dehydrogenase [NADP], encoded by c1517.
- succinate + coenzyme A + ATP <=> succinyl-CoA + ADP + phosphate in the cytosol. succinyl-CoA synthetase beta chain, encoded by c0805.